1127696.149 (emmamglass/ProbioticsAndWomensHealth): Terpenoid backbone biosynthesis
Organism: Porphyromonas catoniae F0037
14 reactions and 9 genes.
The model file names no subsystems; reactions are grouped by the subsystem or pathway that their identifiers have in BiGG, VMH, KEGG or MetaCyc, so a group may be only a fragment of its pathway.
Gene identifiers with a prefix, such as pgt:PGTDC60_0874, appear to be sequence matches in KEGG and can belong to other species.

1. (E)-4-hydroxy-3-methylbut-2-en-1-yl-diphosphate:oxidized ferredoxin, EC 1.17.7.1
   2-C-methyl-D-erythritol2-4-cyclodiphosphate + 2 Reducedferredoxin + 2 H+ <-> 1-Hydroxy-2-methyl-2-butenyl 4-diphosphate + 2 Oxidizedferredoxin + H2O  (cytosol)
   Genes: pgt:PGTDC60_0874

2. (E)-4-hydroxy-3-methylbut-2-en-1-yl diphosphate reductase, EC 1.17.1.2
   NADH + H+ + 1-Hydroxy-2-methyl-2-butenyl 4-diphosphate -> DMAPP + H2O + NAD  (cytosol)
   Genes: piv:NCTC13079_00754 or pgi:PG_0604

3. (2E,6E)-farnesyl diphosphate synthetase, EC 2.5.1.1
   Isopentenyldiphosphate + DMAPP -> PPi + H+ + Geranyldiphosphate  (cytosol)
   Genes: spik:EXU85_01615

4. (2E,6E)-farnesyl diphosphate synthase, EC 2.5.1.10
   Geranyldiphosphate + Isopentenyldiphosphate -> PPi + H+ + Farnesyldiphosphate  (cytosol)
   Genes: spik:EXU85_01615

5. (2E,6E)-Farnesyl-Diphosphate:Isopentenyl-Diphosphate Farnesyltranstransferase (Adding 5 Isopentenyl Units), EC 2.5.1.90
   5 Isopentenyldiphosphate + Farnesyldiphosphate -> Farnesylfarnesylgeraniol + 5 PPi + 5 H+  (cytosol)
   Genes: pgt:PGTDC60_0271

6. Trans,Trans-Farnesyl-Diphosphate:Isopentenyl-Diphosphate Farnesyltranstransferase, EC 2.5.1.29
   Isopentenyldiphosphate + Farnesyldiphosphate -> Geranylgeranyl diphosphate + PPi + H+  (cytosol)
   Genes: spik:EXU85_01615

7. (E)-4-hydroxy-3-methylbut-2-en-1-yl diphosphate reductase, EC 1.17.1.2
   NADPH + H+ + 1-Hydroxy-2-methyl-2-butenyl 4-diphosphate -> H2O + NADP + Isopentenyldiphosphate  (cytosol)
   Genes: piv:NCTC13079_00754 or pgi:PG_0604

8. Di-Trans,Poly-Cis-Decaprenyl-Diphosphate:Isopentenyl-Diphosphate, EC 2.5.1.31
   trans,trans,cis-Geranylgeranyl diphosphate + 7 Isopentenyldiphosphate -> 7 PPi + 7 H+ + Bactoprenyl diphosphate  (cytosol)
   Genes: pgn:PGN_0298

9. Isopentenyl Phosphate Kinase, EC 2.7.4.-, 2.7.4.26
   Isopentenyl phosphate + ATP + H+ <-> ADP + Isopentenyldiphosphate  (cytosol)

10. 1-Deoxy-D-xylulose-5-phosphate isomeroreductase, EC 1.1.1.267
   2-C-methyl-D-erythritol4-phosphate + NADP <-> NADPH + H+ + 1-deoxy-D-xylulose5-phosphate  (cytosol)
   Genes: toh:BCB71_02495

11. 2-C-methyl-D-erythritol 2,4-cyclodiphosphate synthase, EC 4.6.1.12
   CMP + 2-C-methyl-D-erythritol2-4-cyclodiphosphate -> 2-phospho-4--cytidine5-diphospho-2-C-methyl-D-erythritol  (cytosol)
   Genes: pgi:PG_0028

12. Cdp-Me Kinase, EC 2.7.1.148
   4--cytidine5-diphospho-2-C-methyl-D-erythritol + ATP <-> ADP + H+ + 2-phospho-4--cytidine5-diphospho-2-C-methyl-D-erythritol  (cytosol)
   Genes: pgi:PG_0935

13. ATP:(R)-mevalonate 5-phosphotransferase, EC 2.7.1.36
   Mevalonic acid + ATP <-> 5-phosphomevalonate + ADP + H+  (cytosol)

14. (R)-Mevalonate:NADP+ oxidoreductase (CoA acylating), EC 1.1.1.34
   2 NADP + CoA + Mevalonic acid <-> HMG-CoA + 2 NADPH + 2 H+  (cytosol)

Genes: pgt:PGTDC60_0271, pgt:PGTDC60_0874, piv:NCTC13079_00754, pgi:PG_0604, toh:BCB71_02495, spik:EXU85_01615, pgi:PG_0028, pgn:PGN_0298, pgi:PG_0935